# D-Amino acid metabolism - Arthrobacter sp. 24S4-2
KEGG pathway artz00470
Organism: Arthrobacter sp. 24S4-2 (Prokaryotes > Bacteria > Actinomycetota > Arthrobacter)
Projected from a reference pathway through KEGG orthologs, so not all of it need apply to this organism.
Only part of this genome's gene assignments is listed here.
Class: Metabolism > Metabolism of other amino acids

[Reactions]
  D-Arginine => D-Ornithine. D-Arginine + H2O <=> D-Ornithine + Urea (R02458, EC 3.5.3.10). Catalysed by guanidinobutyrase / D-arginase: speB (FCN77_04745), speB (FCN77_12280).
  L-Alanine <=> D-Alanine (R00401, EC 5.1.1.1). Catalysed by alanine racemase: alr (FCN77_02495), alr (FCN77_06485), alr (FCN77_18600).
  D-Glutamine => D-Glutamate. D-Glutamine + H2O <=> D-Glutamate + Ammonia (R01579, EC 3.5.1.2). Catalysed by phosphoribosylformylglycinamidine synthase subunit PurQ / glutaminase: purQ (FCN77_03100).
  D-Glutamate => UDP-N-acetylmuramoyl-L-alanyl-D-glutamate. ATP + UDP-N-acetylmuramoyl-L-alanine + D-Glutamate <=> ADP + Orthophosphate + UDP-N-acetylmuramoyl-L-alanyl-D-glutamate (R02783, EC 6.3.2.9). Catalysed by UDP-N-acetylmuramoylalanine--D-glutamate ligase: FCN77_08820.
  L-Glutamate <=> D-Glutamate (R00260, EC 5.1.1.3). Catalysed by glutamate racemase: FCN77_16855.
  meso-2,6-Diaminoheptanedioate => L-Lysine. meso-2,6-Diaminoheptanedioate <=> L-Lysine + CO2 (R00451, EC 4.1.1.20). Catalysed by diaminopimelate decarboxylase: lysA (FCN77_17070).
